One subsystem of P3_C3 (Mvgnu/glyclact), a genome-scale metabolic model of an organism or community that the file does not name: 16 reactions and 15 genes.
The model file names no subsystems; reactions are grouped by the subsystem or pathway that their identifiers have in BiGG, VMH, KEGG or MetaCyc, so a group may be only a fragment of its pathway.

1. Aspartate kinase, EC 2.7.2.4
   L-Aspartate + ATP <=> 4-Phospho-L-aspartate + ADP  (cytosol)
   Genes: POJMIMBI_00882

2. Aspartate-semialdehyde dehydrogenase, EC 1.2.1.11
   L-Aspartate 4-semialdehyde + NADP+ + Phosphate <=> 4-Phospho-L-aspartate + H+ + NADPH  (cytosol)
   Genes: POJMIMBI_00959

3. L-allo-threonine dehydrogenase, EC 1.1.1.381
   L-Allo-threonine + NADP+ <=> L-2-Amino-3-oxobutanoate + H+ + NADPH  (cytosol)
   Genes: POJMIMBI_01101 or POJMIMBI_02174

4. Homoserine dehydrogenase (NADPH), EC 1.1.1.3
   L-Homoserine + NADP+ <=> L-Aspartate 4-semialdehyde + H+ + NADPH  (cytosol)
   Genes: POJMIMBI_01903

5. Dihydrodipicolinate synthase
   L-Aspartate 4-semialdehyde + Pyruvate => 2,3-Dihydrodipicolinate + 2 H2O + H+  (cytosol)
   Genes: POJMIMBI_00962 or POJMIMBI_01039

6. Dihydrodipicolinate reductase (NADPH), EC 1.3.1.26
   2,3-Dihydrodipicolinate + H+ + NADPH => NADP+ + 2,3,4,5-Tetrahydrodipicolinate  (cytosol)
   Genes: POJMIMBI_01080

7. Tetrahydrodipicolinate succinylase, EC 2.3.1.117
   H2O + Succinyl-CoA + 2,3,4,5-Tetrahydrodipicolinate => CoA + N-Succinyl-2-L-amino-6-oxoheptanedioate  (cytosol)
   Genes: POJMIMBI_00243

8. Succinyldiaminopimelate transaminase, EC 2.6.1.17
   2-Oxoglutarate + N-Succinyl-LL-2,6-diaminoheptanedioate <=> L-Glutamate + N-Succinyl-2-L-amino-6-oxoheptanedioate  (cytosol)

9. Homoserine kinase, EC 2.7.1.39
   ATP + L-Homoserine => ADP + H+ + O-Phospho-L-homoserine  (cytosol)
   Genes: POJMIMBI_01904

10. Threonine synthase, EC 4.2.3.1
   H2O + O-Phospho-L-homoserine => Phosphate + L-Threonine  (cytosol)
   Genes: POJMIMBI_02033

11. Threonine aldolase, EC 4.1.2.48, 4.1.2.5
   L-Threonine => Acetaldehyde + Glycine  (cytosol)
   Genes: POJMIMBI_01827

12. Succinyl-diaminopimelate desuccinylase, EC 3.5.1.18
   H2O + N-Succinyl-LL-2,6-diaminoheptanedioate => LL-2,6-Diaminoheptanedioate + Succinate  (cytosol)
   Genes: POJMIMBI_00784

13. Diaminopimelate epimerase, EC 5.1.1.7
   LL-2,6-Diaminoheptanedioate <=> Meso-2,6-Diaminoheptanedioate  (cytosol)

14. Diaminopimelate decarboxylase, EC 4.1.1.20
   Meso-2,6-Diaminoheptanedioate + H+ => CO2 + L-Lysine  (cytosol)
   Genes: POJMIMBI_01385

15. Lysine decarboxylase, EC 4.1.1.18
   H+ + L-Lysine => 1,5-Diaminopentane + CO2  (cytosol)
   Genes: POJMIMBI_00031

16. L-allo-Threonine Aldolase
   L-Allo-threonine => Acetaldehyde + Glycine  (cytosol)

Genes: POJMIMBI_00959, POJMIMBI_00882, POJMIMBI_01101, POJMIMBI_02174, POJMIMBI_01385, POJMIMBI_01080, POJMIMBI_00962, POJMIMBI_01039, POJMIMBI_01903, POJMIMBI_01904, POJMIMBI_00031, POJMIMBI_00784, POJMIMBI_00243, POJMIMBI_01827, POJMIMBI_02033

Subsystem: Threonine and Lysine Metabolism